Miscellaneous in Homo sapiens
Subsystem of blankName (saracardoso/Metabolic_Models), a genome-scale metabolic model of Homo sapiens. It holds 53 reactions and 68 genes.

1. MAR05407, EC 4.2.1.1
   CO2 + H2O => carbonate  (extracellular)
   Genes: CA12 or CA2 or CA9 or CA14 or CA6 or CA1 or NAE1 or CA3 or CA4 or CA7 or CA5B or CA5A or CA8 or CA13
   Evidence: PMID 10938543, 11493685, 12713833, 12747791, 14640555, 17259996, 17504134, 17826101, 7011879, 7672338
   KEGG R00132; MetaNetX MNXR100482 Closed in the default model.

2. MAR05409
   carbonate => H+ + HCO3-  (extracellular) Closed in the default model.

3. MAR03955, EC 4.2.1.1
   CO2 + H2O => H+ + HCO3-  (cytosol)
   Genes: CA12 or CA2 or CA9 or CA14 or CA6 or CA1 or NAE1 or CA3 or CA4 or CA7 or CA5B or CA5A or CA8 or CA13
   Rhea 10750, 10748; KEGG R10092; MetaNetX MNXR100482 Closed in the default model.

4. MAR08749
   H+ + HCO3- => carbonate  (cytosol)
   MetaNetX MNXR100483 Closed in the default model.

5. MAR03984, EC 1.11.1.6
   2 H2O2 => 2 H2O + O2  (peroxisome)
   Genes: CAT or ABTB2
   Evidence: PMID 12054464, 1657986
   Rhea 20310, 20309; KEGG R00009; MetaNetX MNXR96455

6. MAR04201, EC 1.11.1.6, 1.11.1.7
   H2O2 + methanol => formaldehyde + 2 H2O  (cytosol)
   Genes: PRDX6 or EPX or CAT or PXDN or PXDNL or LPO
   Evidence: PMID 12054464
   Rhea 30692, 30691; KEGG R00602; MetaNetX MNXR103159 Closed in the default model.

7. MAR04202, EC 1.1.1.244
   methanol + NAD+ => formaldehyde + H+ + NADH  (cytosol)
   Genes: ADHFE1 or ADH6 or PTGR3 or ADH1A or ADH7 or ADH1B or ADH5 or ADH4 or ADH1C
   Rhea 19402, 19401; KEGG R00605; MetaNetX MNXR95708 Closed in the default model.

8. MAR05127
   NH4+ => H+ + NH3  (cytosol) Closed in the default model.

9. MAR05128
   NH4+ => H+ + NH3  (extracellular)
   MetaNetX MNXR98786 Closed in the default model.

10. MAR05363, EC 3.6.1.25
   H2O + triphosphate => H+ + Pi + PPi  (cytosol)
   Evidence: PMID 11278456
   KEGG R00138; MetaNetX MNXR103069

11. MAR05406, EC 4.2.1.1
   CO2 + H2O => carbonate  (cytosol)
   Genes: CA12 or CA2 or CA9 or CA14 or CA6 or CA1 or NAE1 or CA3 or CA4 or CA7 or CA5B or CA5A or CA8 or CA13
   Evidence: PMID 10938543, 11493685, 12713833, 12747791, 14640555, 17259996, 17504134, 17826101, 7011879, 7672338
   KEGG R00132; MetaNetX MNXR100482 Closed in the default model.

12. MAR07794
   H2O + PPi => H+ + 2 Pi  (nucleus)
   Genes: LHPP or PPA2 or PRUNE1 or PPA1
   Rhea 24577, 24576; KEGG R00004; MetaNetX MNXR100808

13. MAR08617
   H2O + triphosphate => H+ + Pi + PPi  (mitochondria)
   KEGG R00138; MetaNetX MNXR103069

14. MAR08750
   H+ + HCO3- => carbonate  (mitochondria)
   MetaNetX MNXR100483 Closed in the default model.

15. MAR08751, EC 4.2.1.1
   CO2 + H2O => carbonate  (mitochondria)
   Genes: CA5B or CA5A
   KEGG R00132; MetaNetX MNXR100482 Closed in the default model.

16. MAR08752, EC 1.11.1.7, 1.11.1.8, 1.11.2.2
   H2O2 + methanol => formaldehyde + 2 H2O  (lysosome)
   Genes: MPO or TPO or PRDX6 or EPX or LPO
   Rhea 30692, 30691; MetaNetX MNXR103159 Closed in the default model.

17. Thioredoxin (Ubiquinone 10) Reductase (NADPH), EC 1.8.1.9
   H+ + NADPH + ubiquinone => NADP+ + ubiquinol  (cytosol)
   Genes: TXNRD1
   Evidence: PMID 12435734, 8577704, 8999974
   MetaNetX MNXR104922

18. Thioredoxin (Ubiquinone 10) Reductase (NADH), EC 1.8.1.9
   H+ + NADH + ubiquinone => NAD+ + ubiquinol  (cytosol)
   Genes: TXNRD1
   Evidence: PMID 12435734, 8577704, 8999974
   MetaNetX MNXR104923

19. Steroyl Coenzyme A, Hydrogen-Donor:Oxygen Oxidoreductase Polyunsaturated Fatty Acid Biosynthesis, EC 1.14.19.1
   2 ferrocytochrome B5 + 2 H+ + O2 + palmitoyl-CoA => 2 ferricytochrome B5 + 2 H2O + palmitoleoyl-CoA  (cytosol)
   Genes: SCD or SCD5
   Evidence: PMID 15907797, 17530838, 18286258 Closed in the default model.

20. Steroyl Coenzyme A, Hydrogen-Donor:Oxygen Oxidoreductase Polyunsaturated Fatty Acid Biosynthesis, EC 1.14.19.1
   2 ferrocytochrome B5 + 2 H+ + O2 + stearoyl-CoA => 2 ferricytochrome B5 + 2 H2O + oleoyl-CoA  (cytosol)
   Genes: SCD or SCD5
   Evidence: PMID 15907797, 17530838, 18286258 Closed in the default model.

21. 2-Amino-4-Hydroxy-6- (Erythro-1, 2, 3-Trihydroxypropyl) Dihydropteridine Triphosphate Phosphohydrolase (Alkaline Optimum), EC 3.1.3.1
   3 H2O + 6-[(1S,2R)-1,2-dihydroxy-3-triphosphooxypropyl]-7,8-dihydropterin => dihydroneopterin + 2 H+ + 3 Pi  (extracellular)
   Genes: ALPL
   Evidence: PMID 1730777
   MetaNetX MNXR95665 Closed in the default model.

22. 3, 4-Dihydroxymandelaldehyde:NAD+ Oxidoreductase Tyrosine Metabolism, EC 1.2.1.5
   H2O + NAD+ + 3,4-dihydroxymandelaldehyde => 2 H+ + NADH + 3,4-dihydroxymandelate  (mitochondria)
   Genes: ALDH3B1 or ALDH3A1 or ALDH3B2 or ALDH1A3
   Evidence: PMID 10424772, 11958479, 3466164
   MetaNetX MNXR94840 Closed in the default model.

23. 3, 4-Dihydroxymandelaldehyde:NADP+ Oxidoreductase Tyrosine Metabolism, EC 1.2.1.5
   H2O + NADP+ + 3,4-dihydroxymandelaldehyde => 2 H+ + NADPH + 3,4-dihydroxymandelate  (mitochondria)
   Genes: ALDH3B1 or ALDH3A1 or ALDH3B2 or ALDH1A3
   Evidence: PMID 11790142, 12604221
   MetaNetX MNXR94841 Closed in the default model.

24. 3-Methoxy-4-Hydroxyphenylacetaldehyde:NAD+ Oxidoreductase Tyrosine Metabolism, EC 1.2.1.5
   H2O + NAD+ + 3-methoxy-4-hydroxyphenylacetaldehyde => 2 H+ + NADH + homovanillate  (mitochondria)
   Genes: ALDH3B1 or ALDH3A1 or ALDH3B2 or ALDH1A3
   Evidence: PMID 17379813, 18621017
   MetaNetX MNXR94912 Closed in the default model.

25. 3-Methoxy-4-Hydroxyphenylacetaldehyde:NADP+ Oxidoreductase Tyrosine Metabolism, EC 1.2.1.5
   H2O + NADP+ + 3-methoxy-4-hydroxyphenylacetaldehyde => 2 H+ + NADPH + homovanillate  (mitochondria)
   Genes: ALDH3B1 or ALDH3A1 or ALDH3B2 or ALDH1A3
   Evidence: PMID 1898068
   MetaNetX MNXR105380 Closed in the default model.

26. 3-Methoxy-4-Hydroxyphenylglycolaldehyde:NAD+ Oxidoreductase Tyrosine Metabolism, EC 1.2.1.5
   H2O + NAD+ + 3-methoxy-4-hydroxyphenylglycolaldehyde => 2 H+ + NADH + vanillylmandelate  (mitochondria)
   Genes: ALDH3B1 or ALDH3A1 or ALDH3B2 or ALDH1A3
   Evidence: PMID 17379813, 18621017
   MetaNetX MNXR94928 Closed in the default model.

27. 3-Methoxy-4-Hydroxyphenylglycolaldehyde:NADP+ Oxidoreductase Tyrosine Metabolism, EC 1.2.1.5
   H2O + NADP+ + 3-methoxy-4-hydroxyphenylglycolaldehyde => 2 H+ + NADPH + vanillylmandelate  (mitochondria)
   Genes: ALDH3B1 or ALDH3A1 or ALDH3B2 or ALDH1A3
   Evidence: PMID 17379813, 18621017
   MetaNetX MNXR94929 Closed in the default model.

28. Uroporphyrinogen I Carboxy-Lyase, EC 4.1.1.37
   4 H+ + uroporphyrinogen I <=> 4 CO2 + coproporphyrinogen I  (extracellular)
   Genes: UROD
   Evidence: PMID 17360334
   Rhea 31242, 31239; MetaNetX MNXR105381

29. Sterol O-Acyltransferase, EC 2.3.1.26
   cholesterol + (2E)-hexadecenoyl-CoA => cholesterol-ester-palmn + CoA  (endoplasmic reticulum)
   Genes: SOAT1 or SOAT2
   Evidence: PMID 2760547, 7822296, 9242919
   MetaNetX MNXR105439 Closed in the default model.

30. Glycerol-3-Phosphate 1-O-Acyltransferase, EC 2.3.1.15
   sn-glycerol-3-phosphate + (2E)-hexadecenoyl-CoA => 1-acylglycerol-3P-palmn + CoA  (cytosol)
   Genes: GPAT3 or GPAT4
   Evidence: PMID 12573444, 17170135, 17389595

31. D-Galactosyl-N-Acetyl-D-Galactosaminyl- (N-Acetylneuraminyl)-D- Galactosyl-D-Glucosylceramide Galactohydrolase, EC 3.2.1.23
   H2O + GM1 => galactose + GM2  (extracellular)
   Genes: GLB1
   Evidence: PMID 12133002, 4475632, 5810070
   MetaNetX MNXR105471

32. Acyl-CoA Oxidase, EC 1.3.3.6
   butyryl-CoA + ubiquinone => crotonyl-CoA + ubiquinol  (mitochondria)
   Genes: ACOX3 or ACOX1
   Evidence: PMID 17603022, 1774065, 3597357, 6240978, 7876265

33. Long-Chain-Acyl Coenzyme A Dehydrogenase, EC 2.3.1.86
   gamma-linolenoyl-CoA + 4 H+ + 2 malonyl-CoA + 2 NADPH + 2 O2 => 4 CO2 + 2 CoA + dihomo-gamma-linolenoyl-CoA + 2 H2O + 2 NADP+  (endoplasmic reticulum)
   MetaNetX MNXR105476 Closed in the default model.

34. Dihydrolipoyl Dehydrogenase, EC 1.8.1.4
   H+ + H2O2 + thiocyanate => H2O + hypothiocyanite  (extracellular)
   Genes: LPO
   Evidence: PMID 11013238, 9665099
   MetaNetX MNXR103471 Closed in the default model.

35. RE0936E
   H2O + beta-casomorphin => isoleucine + beta-casomorphin (1-6)  (extracellular)
   Genes: ACE2
   Evidence: PMID 10969042, 11815627
   MetaNetX MNXR103492 Closed in the default model.

36. RE0937E, EC 3.1.6.2
   H2O + neocasomorphin => isoleucine + neocasomorphin (1-5)  (extracellular)
   Genes: ACE2
   Evidence: PMID 10969042, 11815627
   MetaNetX MNXR103493 Closed in the default model.

37. RE0938E
   H2O + apelin-13 => phenylalanine + apelin-(1-12)  (extracellular)
   Genes: ACE2
   Evidence: PMID 10969042, 11384769, 11815627
   MetaNetX MNXR103494 Closed in the default model.

38. Peroxidase, EC 1.11.1.7
   3 H2O2 + 2 Cyanosulfurous Acid Anion => 6 H+ + 2 H2O + 2 sulfite + 2 Cyanate  (extracellular)
   Genes: LPO
   Evidence: PMID 11013238

39. 2',3'-Cyclic-Nucleotide 3'-Phosphodiesterase, EC 3.1.4.37
   H2O + 2,3-cyclic-UMP <=> H+ + 3-UMP  (extracellular)
   Genes: CNP
   Evidence: PMID 12225906
   MetaNetX MNXR94723

40. Chymase, EC 3.4.21.39
   2 H2O + kinetensin => leucine + phenylalanine + kinetensin 1-7  (extracellular)
   Genes: CMA1
   Evidence: PMID 1800960
   MetaNetX MNXR103643 Closed in the default model.

41. Carboxypeptidase A, EC 3.4.17.1
   H2O + kinetensin => leucine + kinetensin 1-8  (extracellular)
   Genes: CPA1 or CPA2 or CPA5 or CPA6
   Evidence: PMID 1800960
   MetaNetX MNXR103644 Closed in the default model.

42. Carboxypeptidase A, EC 3.4.17.1
   H2O + neuromedin N => leucine + neuromedin N(1-4)  (extracellular)
   Genes: CPA1 or CPA2 or CPA5 or CPA6
   Evidence: PMID 1309362
   MetaNetX MNXR103646 Closed in the default model.

43. Peptidyl-Dipeptidase A, EC 3.4.15.1
   H2O + N-acetyl-seryl-aspartyl-lysyl-proline => N-acetyl-seryl-aspartate + lysyl-proline  (extracellular)
   Genes: ACE2 or ACE
   Evidence: PMID 11244003
   MetaNetX MNXR103678 Closed in the default model.

44. Peroxidase, EC 1.11.1.7
   chloride + H+ + H2O2 => H2O + hypochlorite  (extracellular)
   Genes: LPO
   Evidence: PMID 10753880
   MetaNetX MNXR103687 Closed in the default model.

45. Peroxidase, EC 1.11.1.7
   H+ + nitrite + hypochlorite <=> H2O + nitryl-chloride  (extracellular)
   Genes: LPO
   Evidence: PMID 9450756
   MetaNetX MNXR103688

46. Beta-Glucuronidase, EC 3.2.1.31
   H2O + gamma-CEHC-glucuronide <=> H+ + glucuronate + gamma-carboxyethyl-hydroxychroman  (extracellular)
   Genes: KL
   Evidence: PMID 10191290
   MetaNetX MNXR103697

47. Beta-Glucuronidase, EC 3.2.1.31
   H2O + alpha-CEHC-glucuronide => H+ + glucuronate + 3-carboxy-alpha-chromanol  (extracellular)
   Genes: KL
   Evidence: PMID 10191290, 10690708, 11087858, 11818531
   MetaNetX MNXR103888 Closed in the default model.

48. P-Cresol Sulfate Formation from P-Cresol
   PAPS + P-Cresol => PAP + P-Cresol Sulfate  (cytosol)
   Genes: SULT1A1
   Evidence: PMID 19667173, 22306194

49. Oxaloacetate Decarboxylase
   H+ + OAA => CO2 + pyruvate  (cytosol)
   Rhea 15642, 15641; MetaNetX MNXR102097 Closed in the default model.

50. Transport of De-Fuc Form of Pa6, Lysosomal
   de-Fuc form of PA6 (wo peptide linkage) [cytosol] => de-Fuc form of PA6 (wo peptide linkage) [lysosome] Closed in the default model.

51. 2-Deoxyuridine 5-Diphosphate:Oxidized-Thioredoxin 2-Oxidoreductase, EC 1.17.4.1
   dADP + H2O + oxidized thioredoxin => ADP + thioredoxin  (mitochondria)
   Genes: (RRM2B and TXN2 and RRM1 and RRM2) or (RRM2B and TXN and RRM1 and RRM2)
   Evidence: PMID 5553404, 5671058

52. NADPH:Oxidized-Thioredoxin Oxidoreductase, EC 1.8.1.9
   NADP+ + thioredoxin => H+ + NADPH + oxidized thioredoxin  (mitochondria)
   Genes: TXNRD2 or TXNRD1
   Evidence: PMID 5553404, 5671058

53. 2-Deoxyuridine 5-Diphosphate:Oxidized-Thioredoxin 2-Oxidoreductase, EC 1.17.4.1
   dGDP + H2O + oxidized thioredoxin => GDP + thioredoxin  (mitochondria)
   Genes: (RRM2B and TXN2 and RRM1 and RRM2) or (RRM2B and TXN and RRM1 and RRM2)
   Evidence: PMID 5553404, 5671058

Genes: CA12, CA2, CA9, CA14, CA6, CA1, NAE1, CA3, CA4, CA7, CA5B, CA5A, CA8, CA13, CAT, ABTB2, PRDX6, EPX, PXDN, PXDNL, LPO, ADHFE1, ADH6, PTGR3, ADH1A, ADH7, ADH1B, ADH5, ADH4, ADH1C, LHPP, PPA2, PRUNE1, PPA1, MPO, TPO, TXNRD1, SCD, SCD5, ALPL, ALDH3B1, ALDH3A1, ALDH3B2, ALDH1A3, UROD, SOAT1, SOAT2, GPAT3, GPAT4, GLB1, RRM2B, TXN2, RRM1, RRM2, TXN, TXNRD2, ACOX3, ACOX1, ACE2, CNP, CMA1, CPA1, CPA2, CPA5, CPA6, ACE, KL, SULT1A1